Phenylalanine, tyrosine and tryptophan biosynthesis in Solanum lycopersicum
Subsystem of Solanum_lycopersicum_SEED_model (dengxiao01/model_contorl), a genome-scale metabolic model of Solanum lycopersicum. It holds 18 reactions and 23 genes.
The model file names no subsystems; reactions are grouped by the subsystem or pathway that their identifiers have in BiGG, VMH, KEGG or MetaCyc, so a group may be only a fragment of its pathway.

reaction | equation | compartment | EC | gene rule | PMID
Chorismate pyruvatemutase | Chorismate -> Prephenate | cytosol_0 | 5.4.99.5 | Solyc02g088460.2.1 | -
Phosphoenolpyruvate D erythrose 4 phosphate C 1 carboxyvinyltransferase phosphate hydrolysing 2 carboxy 2 oxoethyl forming d0 | H2O + Phosphoenolpyruvate + D-Erythrose4-phosphate -> Phosphate + DAHP | stroma_0 | 2.5.1.54, 4.1.2.15 | Solyc04g074480.2.1 or Solyc11g009080.1.1 | -
2 Dehydro 3 deoxy D arabino heptonate 7 phosphate phosphate lyase cyclyzing d0 | DAHP -> Phosphate + 5-Dehydroquinate | stroma_0 | 4.2.3.4 | Solyc02g083590.2.1 | -
3-Dehydroquinate hydro-lyase | 5-Dehydroquinate -> H2O + 3-Dehydroshikimate | stroma_0 | 4.2.1.10 | Solyc01g067750.2.1 | -
Shikimate NADP plus 3 oxidoreductase d0 | NADP + Shikimate <-> NADPH + H+ + 3-Dehydroshikimate | stroma_0 | 1.1.1.25, 1.1.1.282 | Solyc01g067750.2.1 | -
ATP:shikimate 3-phosphotransferase | ATP + Shikimate -> ADP + H+ + 3-phosphoshikimate | stroma_0 | 2.7.1.71 | unknown gene | -
Phosphoenolpyruvate 3 phosphoshikimate 5 O 1 carboxyvinyl transferase d0 | Phosphoenolpyruvate + 3-phosphoshikimate <-> Phosphate + 5-O--1-Carboxyvinyl-3-phosphoshikimate | stroma_0 | 2.5.1.19 | Solyc01g091190.2.1 or Solyc05g050980.2.1 | -
5 O 1 Carboxyvinyl 3 phosphoshikimate phosphate lyase chorismate forming d0 | 5-O--1-Carboxyvinyl-3-phosphoshikimate -> Phosphate + Chorismate | stroma_0 | 4.2.3.5 | Solyc04g049350.2.1 or Solyc04g009620.2.1 | -
Chorismate pyruvatemutase | Chorismate -> Prephenate | stroma_0 | 5.4.99.5 | Solyc02g088460.2.1 | -
glutamate prephenate aminotransferase d0 | L-Glutamate + Prephenate <-> 2-Oxoglutarate + Pretyrosine | stroma_0 | 2.6.1.79 | Solyc04g054710.2.1 | -
L-Arogenate hydro-lyase (decarboxylating) | H+ + Pretyrosine -> H2O + CO2 + L-Phenylalanine | stroma_0 | 4.2.1.51, 4.2.1.91 | (Solyc06g074530.1.1 or Solyc02g080620.2.1 or Solyc11g072520.1.1 or Solyc11g066890.1.1) or (Solyc06g074530.1.1 or Solyc02g080620.2.1 or Solyc11g072520.1.1 or Solyc11g066890.1.1) | -
arogenic dehydrogenase ambiguous d0 | NADP + Pretyrosine -> NADPH + CO2 + L-Tyrosine | stroma_0 | 1.3.1.78, 1.3.1.79 | unknown gene | -
anthranilate synthetase d0 | L-Glutamine + Chorismate -> Pyruvate + L-Glutamate + H+ + Anthranilate | stroma_0 | 4.1.3.27 | Solyc12g010180.1.1 or Solyc06g006100.2.1 | -
N 5 Phospho D ribosylanthranilate pyrophosphate phosphoribosyl transferase d0 | Anthranilate + PRPP -> PPi + H+ + N-5-phosphoribosyl-anthranilate | stroma_0 | 2.4.2.18 | Solyc12g035190.1.1 or Solyc06g071550.2.1 | -
PRA isomerase d0 | N-5-phosphoribosyl-anthranilate <-> 1-(2-carboxyphenylamino)-1-deoxyribulose 5-phosphate | stroma_0 | 5.3.1.24 | Solyc02g076760.2.1 | -
1 2 Carboxyphenylamino 1 deoxy D ribulose 5 phosphate carboxy lyasecyclizing d0 | H+ + 1-(2-carboxyphenylamino)-1-deoxyribulose 5-phosphate -> H2O + CO2 + Indoleglycerol phosphate | stroma_0 | 4.1.1.48 | Solyc03g111850.2.1 | -
tryptophan synthase alpha d0 | Indoleglycerol phosphate <-> Glyceraldehyde3-phosphate + indol | stroma_0 | 4.1.2.8, 4.2.1.20 | unknown gene | -
L serine hydro lyase adding indole L tryptophan forming d0 | L-Serine + indol <-> H2O + L-Tryptophan | stroma_0 | 4.2.1.122, 4.2.1.20 | Solyc10g005320.2.1 or Solyc10g006400.2.1 or Solyc07g064280.2.1 | -